One subsystem of 1507806.50 (emmamglass/PATHGENN), a genome-scale metabolic model of Campylobacter fetus subsp. testudinum: 7 reactions and 7 genes.
The model file names no subsystems; reactions are grouped by the subsystem or pathway that their identifiers have in BiGG, VMH, KEGG or MetaCyc, so a group may be only a fragment of its pathway.
Gene identifiers with a prefix, such as camp:CFT03427_0090, appear to be sequence matches in KEGG and can belong to other species.

reaction | equation | compartment | EC | gene rule | PMID
Pimelyl-[Acyl-Carrier Protein] Methyl Ester Hydrolase | O-[S-(6-methoxycarbonylhexanoyl)pantetheine-4'-phosphoryl]-L-serine(1-) residue + H2O <-> 7-Hydroxy-7-oxoheptanoyl-[acyl-carrier protein] + Methanol | cytosol | 3.1.1.85 | camp:CFT03427_0090 | -
Biotin:CoA ligase (AMP-forming) | BIOT + ATP -> Biotinyl-5-AMP + PPi | cytosol | 6.2.1.11, 6.3.4.10, 6.3.4.11 | camp:CFT03427_1493 | -
Biotinyl-5'-AMP:apo-[carboxylase] ligase (AMP-forming) | Apo-[carboxylase] + Biotinyl-5-AMP <-> AMP + 2 H+ + Holo-[carboxylase] | cytosol | 6.3.4.10, 6.3.4.11, 6.3.4.15 | camp:CFT03427_1493 | -
S-Adenosyl-L-Methionine:Malonyl-Coa O-Methyltransferase | S-Adenosyl-L-methionine + Malonyl-CoA <-> Malonyl-CoA methyl ester + S-Adenosyl-homocysteine | cytosol | 2.1.1.197 | camp:CFT03427_0089 or cek:D0B88_06535 | -
6-Carboxyhexanoyl-Coa:L-Alanine C-Carboxyhexanoyltransferase (Decarboxylating) | Pimeloyl-CoA + L-Alanine + H+ <-> 8-Amino-7-oxononanoate + CoA + CO2 | cytosol | 2.3.1.47 | camp:CFT03427_0091 | -
7,8-diaminonanoate transaminase | S-Adenosyl-L-methionine + 8-Amino-7-oxononanoate <-> 7-8-Diaminononanoate + S-Adenosyl-4-methylthio-2-oxobutanoate | cytosol | 2.6.1.62 | camp:CFT03427_0516 | -
7,8-Diaminononanoate:carbon-dioxide cyclo-ligase | ATP + CO2 + 7-8-Diaminononanoate -> Dethiobiotin + ADP + Phosphate + 3 H+ | cytosol | 6.3.3.3 | camp:CFT03427_0088 | -

Genes: camp:CFT03427_0516, camp:CFT03427_0090, camp:CFT03427_1493, camp:CFT03427_0088, camp:CFT03427_0089, cek:D0B88_06535, camp:CFT03427_0091

Subsystem: Biotin metabolism